xanthine and xanthosine salvage in an organism or community that the file does not name
Subsystem of GCA_001729785.1 (dienerlab/2026_strain_course), a genome-scale metabolic model of an organism or community that the file does not name. It holds 13 reactions and 6 genes.

1. Adenosine:phosphate alpha-D-ribosyltransferase, EC 2.4.2.1
   Phosphate + Adenosine <-> Adenine + Ribose 1-phosphate  (cytosol)
   Genes: CP017183_1_3222 or CP017183_1_616

2. Deoxyadenosine:orthophosphate ribosyltransferase, EC 2.4.2.1
   Phosphate + Deoxyadenosine <-> Adenine + deoxyribose-1-phosphate  (cytosol)
   Genes: CP017183_1_3222 or CP017183_1_616

3. Deoxyguanosine:orthophosphate ribosyltransferase, EC 2.4.2.2, 2.4.2.4
   Phosphate + Deoxyguanosine <-> Guanine + deoxyribose-1-phosphate  (cytosol)
   Genes: CP017183_1_3222 or CP017183_1_614 or CP017183_1_616

4. GMP:diphosphate 5-phospho-alpha-D-ribosyltransferase, EC 2.4.2.7
   PRPP + Guanine -> PPi + H+ + GMP  (cytosol)
   Genes: CP017183_1_740 or CP017183_1_865 or CP017183_1_996

5. guanosine:phosphate alpha-D-ribosyltransferase, EC 2.4.2.1
   Phosphate + Guanosine <-> Ribose 1-phosphate + Guanine  (cytosol)
   Genes: CP017183_1_3222 or CP017183_1_616

6. inosine:phosphate alpha-D-ribosyltransferase, EC 2.4.2.1
   Phosphate + Inosine <-> Ribose 1-phosphate + HYXN  (cytosol)
   Genes: CP017183_1_3222 or CP017183_1_616

7. Deoxyinosine:orthophosphate ribosyltransferase, EC 2.4.2.2, 2.4.2.4
   Phosphate + Deoxyinosine <-> HYXN + deoxyribose-1-phosphate  (cytosol)
   Genes: CP017183_1_3222 or CP017183_1_614 or CP017183_1_616

8. deoxyuridine:orthophosphate 2-deoxy-D-ribosyltransferase, EC 2.4.2.2, 2.4.2.4
   Phosphate + Deoxyuridine <-> Uracil + deoxyribose-1-phosphate  (cytosol)
   Genes: CP017183_1_3222 or CP017183_1_614 or CP017183_1_616

9. purine-nucleoside:phosphate ribosyltransferase, EC 2.4.2.1
   Phosphate + Nebularine <-> Ribose 1-phosphate + Purine  (cytosol)
   Genes: CP017183_1_3222 or CP017183_1_616

10. N-Ribosylnicotinamide:orthophosphate ribosyltransferase, EC 2.4.2.1
   Phosphate + N-Ribosylnicotinamide -> H+ + Ribose 1-phosphate + Nicotinamide  (cytosol)
   Genes: CP017183_1_3222 or CP017183_1_616

11. Nicotinate D-ribonucleoside:orthophosphate ribosyltransferase, EC 2.4.2.1
   Phosphate + Nicotinate D-ribonucleoside -> H+ + Ribose 1-phosphate + Niacin  (cytosol)
   Genes: CP017183_1_3222 or CP017183_1_616

12. Xanthosine:orthophosphate ribosyltransferase, EC 2.4.2.1
   Phosphate + Xanthosine -> Ribose 1-phosphate + XAN  (cytosol)
   Genes: CP017183_1_3222 or CP017183_1_616

13. XMP:pyrophosphate phosphoribosyltransferase, EC 2.4.2.8
   PRPP + XAN -> PPi + H+ + XMP  (cytosol)
   Genes: CP017183_1_740 or CP017183_1_865